One subsystem of ZS_bin_23_pep (JianfengLiu1/Biohydrogen_GEMs_iMeta), a genome-scale metabolic model of an organism or community that the file does not name: 17 reactions and 3 genes.
The model file names no subsystems; reactions are grouped by the subsystem or pathway that their identifiers have in BiGG, VMH, KEGG or MetaCyc, so a group may be only a fragment of its pathway.

1. DATP:cytidine 5'-phosphotransferase, EC 2.7.1.48
   Cytidine + DATP -> CMP + DADP + H+  (cytosol)
   Genes: ZS_bin_23_GM001135
   KEGG R01548; MetaNetX MNXR97172

2. DATP:uridine 5'-phosphotransferase, EC 2.7.1.48
   DATP + Uridine -> DADP + H+ + UMP  (cytosol)
   Genes: ZS_bin_23_GM001135
   KEGG R01549; MetaNetX MNXR97177

3. DCMP deaminase, EC 3.5.4.12
   DCMP + H2O + H+ -> DUMP + Ammonium  (cytosol)
   Genes: ZS_bin_23_GM000245
   Rhea 22924, 22925; KEGG R01663; MetaNetX MNXR97185

4. Thymidylate synthase (FAD dependent), EC 2.1.1.148
   DUMP + H+ + 5,10-Methylenetetrahydrofolate + Nicotinamide adenine dinucleotide phosphate - reduced -> DTMP + Nicotinamide adenine dinucleotide phosphate + 5,6,7,8-Tetrahydrofolate  (cytosol)
   Genes: ZS_bin_23_GM000658
   Rhea 29043, 29044; KEGG R06613; MetaNetX MNXR104890

5. DCTP:cytidine 5'-phosphotransferase, EC 2.7.1.48
   Cytidine + DCTP -> CMP + DCDP + H+  (cytosol)
   Genes: ZS_bin_23_GM001135
   KEGG R02371; MetaNetX MNXR97200

6. DCTP deaminase, EC 3.5.4.13
   CTP + H2O + H+ -> Ammonium + UTP  (cytosol)
   Rhea 30335, 30336; KEGG R00568; MetaNetX MNXR97202

7. UTP:cytidine 5'-phosphotransferase, EC 2.7.1.48
   Cytidine + UTP -> CMP + H+ + UDP  (cytosol)
   Genes: ZS_bin_23_GM001135
   KEGG R00516; MetaNetX MNXR105173

8. UTP:uridine 5'-phosphotransferase, EC 2.7.1.48
   Uridine + UTP -> H+ + UDP + UMP  (cytosol)
   Genes: ZS_bin_23_GM001135
   KEGG R00967; MetaNetX MNXR105177

9. DCTP:uridine 5'-phosphotransferase, EC 2.7.1.48
   DCTP + Uridine -> DCDP + H+ + UMP  (cytosol)
   Genes: ZS_bin_23_GM001135
   KEGG R02327; MetaNetX MNXR97206

10. DGTP:cytidine 5'-phosphotransferase, EC 2.7.1.48
   Cytidine + DGTP -> CMP + DGDP + H+  (cytosol)
   Genes: ZS_bin_23_GM001135
   KEGG R02091; MetaNetX MNXR97326

11. DGTP:uridine 5'-phosphotransferase, EC 2.7.1.48
   DGTP + Uridine -> DGDP + H+ + UMP  (cytosol)
   Genes: ZS_bin_23_GM001135
   KEGG R01880; MetaNetX MNXR97351

12. DTTP:cytidine 5'-phosphotransferase, EC 2.7.1.48
   Cytidine + DTTP -> CMP + DTDP + H+  (cytosol)
   Genes: ZS_bin_23_GM001135
   KEGG R02096; MetaNetX MNXR97808

13. DTTP:uridine 5'-phosphotransferase, EC 2.7.1.48
   DTTP + Uridine -> DTDP + H+ + UMP  (cytosol)
   Genes: ZS_bin_23_GM001135
   KEGG R02097; MetaNetX MNXR97811

14. DUTP:cytidine 5'-phosphotransferase, EC 2.7.1.48
   Cytidine + DUTP <-> CMP + DUDP + H+  (cytosol)
   Genes: ZS_bin_23_GM001135
   KEGG R02372; MetaNetX MNXR97821

15. DUTP:uridine 5'-phosphotransferase, EC 2.7.1.48
   DUTP + Uridine -> DUDP + H+ + UMP  (cytosol)
   Genes: ZS_bin_23_GM001135
   KEGG R02332; MetaNetX MNXR97823

16. ITP:cytidine 5'-phosphotransferase, EC 2.7.1.48
   Cytidine + ITP -> CMP + H+ + IDP  (cytosol)
   Genes: ZS_bin_23_GM001135
   KEGG R00962; MetaNetX MNXR100885

17. Uridine kinase (ITP:Uridine), EC 2.7.1.48
   ITP + Uridine -> H+ + IDP + UMP  (cytosol)
   Genes: ZS_bin_23_GM001135
   KEGG R00970; MetaNetX MNXR105164

Subsystem: Pyrimidine metabolism